Metabolic pathways - Listeria monocytogenes 08-5578 (serotype 1/2a) (part 3 of 6)
KEGG pathway lmn01100
Organism: Listeria monocytogenes 08-5578 (serotype 1/2a) (Prokaryotes > Bacteria > Bacilli > Listeria)
Derived from the reference map by orthology, which does not show that the pathway is active here.

## Pyruvate oxidation, pyruvate => acetyl-CoA (module M00307, complete in this genome)
  Alternative to steps 1-3: Pyruvate <=> Acetyl-CoA. Pyruvate + CoA + NAD+ <=> Acetyl-CoA + CO2 + NADH + H+ (R00209, EC 1.2.1.104). Catalysed by pyruvate dehydrogenase E1 component subunit alpha: pdhA; pyruvate dehydrogenase E1 component subunit beta: pdhB; dihydrolipoyl dehydrogenase: pdhD, LM5578_1511; pyruvate dehydrogenase E2 component (dihydrolipoyllysine-residue acetyltransferase): pdhC. Alternatively: 2 Reduced ferredoxin + Acetyl-CoA + CO2 + 2 H+ <=> 2 Oxidized ferredoxin + Pyruvate + CoA (R01196, EC 1.2.7.1). Catalysed by pyruvate-ferredoxin/flavodoxin oxidoreductase: nifJ (LM5578_0908). Alternatively: Pyruvate + CoA + Oxidized flavodoxin <=> Acetyl-CoA + CO2 + Reduced flavodoxin (R10866, EC 1.2.8.1). Catalysed by pyruvate-ferredoxin/flavodoxin oxidoreductase: nifJ.
Step 4: Enzyme N6-(dihydrolipoyl)lysine <=> Enzyme N6-(lipoyl)lysine. Enzyme N6-(dihydrolipoyl)lysine + NAD+ <=> Enzyme N6-(lipoyl)lysine + NADH + H+ (R07618, EC 1.8.1.4). Catalysed by dihydrolipoyl dehydrogenase: pdhD, LM5578_1511.

## dTDP-L-Rha biosynthesis, Glc-1P => dTDP-L-Rha (module M00793, complete in this genome)
Step 1: D-Glucose 1-phosphate <=> dTDP-glucose. dTTP + D-Glucose 1-phosphate <=> Diphosphate + dTDP-glucose (R02328, EC 2.7.7.24). Catalysed by glucose-1-phosphate thymidylyltransferase: LM5578_1164.
Step 2: dTDP-glucose <=> dTDP-4-oxo-6-deoxy-D-glucose. dTDP-glucose <=> dTDP-4-oxo-6-deoxy-D-glucose + H2O (R06513, EC 4.2.1.46). Catalysed by dTDP-glucose 4,6-dehydratase: LM5578_1166.
Step 3: dTDP-4-oxo-6-deoxy-D-glucose <=> dTDP-4-dehydro-beta-L-rhamnose (R06514, EC 5.1.3.13). Catalysed by dTDP-4-dehydrorhamnose 3,5-epimerase: LM5578_1165.
Step 4: dTDP-4-dehydro-beta-L-rhamnose <=> dTDP-L-rhamnose. dTDP-L-rhamnose + NADP+ <=> dTDP-4-dehydro-beta-L-rhamnose + NADPH + H+ (R02777, EC 1.1.1.133). Catalysed by dTDP-4-dehydrorhamnose reductase: LM5578_1167.

## Thiamine salvage pathway, HMP/HET => TMP (module M00899, complete in this genome)
Step 1: 5-(2-Hydroxyethyl)-4-methylthiazole <=> 4-Methyl-5-(2-phosphooxyethyl)thiazole. ATP + 5-(2-Hydroxyethyl)-4-methylthiazole <=> ADP + 4-Methyl-5-(2-phosphooxyethyl)thiazole (R04448, EC 2.7.1.50). Catalysed by hydroxyethylthiazole kinase: LM5578_0354.
Step 2: New starting compound: 4-Amino-5-hydroxymethyl-2-methylpyrimidine <=> 4-Amino-2-methyl-5-(phosphooxymethyl)pyrimidine. ATP + 4-Amino-5-hydroxymethyl-2-methylpyrimidine <=> ADP + 4-Amino-2-methyl-5-(phosphooxymethyl)pyrimidine (R03471, EC 2.7.1.49). Catalysed by hydroxymethylpyrimidine/phosphomethylpyrimidine kinase: LM5578_0355.
Step 3: 4-Amino-2-methyl-5-(phosphooxymethyl)pyrimidine <=> 4-Amino-5-hydroxymethyl-2-methylpyrimidine diphosphate. ATP + 4-Amino-2-methyl-5-(phosphooxymethyl)pyrimidine <=> ADP + 4-Amino-5-hydroxymethyl-2-methylpyrimidine diphosphate (R04509, EC 2.7.4.7). Catalysed by hydroxymethylpyrimidine/phosphomethylpyrimidine kinase: LM5578_0355.
Step 4: 4-Amino-5-hydroxymethyl-2-methylpyrimidine diphosphate + 4-Methyl-5-(2-phosphooxyethyl)thiazole <=> Thiamin monophosphate. 4-Amino-5-hydroxymethyl-2-methylpyrimidine diphosphate + 4-Methyl-5-(2-phosphooxyethyl)thiazole <=> Diphosphate + Thiamin monophosphate (R03223, EC 2.5.1.3). Catalysed by thiamine-phosphate pyrophosphorylase: LM5578_0356.

## C10-C20 isoprenoid biosynthesis, bacteria (module M00364, complete in this genome)
Step 1: Dimethylallyl diphosphate + Isopentenyl diphosphate <=> Geranyl diphosphate. Dimethylallyl diphosphate + Isopentenyl diphosphate <=> Diphosphate + Geranyl diphosphate (R01658, EC 2.5.1.1). Catalysed by geranylgeranyl diphosphate synthase, type II: LM5578_1502.
Step 2: Geranyl diphosphate + Isopentenyl diphosphate <=> trans,trans-Farnesyl diphosphate. Geranyl diphosphate + Isopentenyl diphosphate <=> Diphosphate + trans,trans-Farnesyl diphosphate (R02003, EC 2.5.1.10). Catalysed by geranylgeranyl diphosphate synthase, type II: LM5578_1502.
Step 3: trans,trans-Farnesyl diphosphate + Isopentenyl diphosphate <=> Geranylgeranyl diphosphate. trans,trans-Farnesyl diphosphate + Isopentenyl diphosphate <=> Diphosphate + Geranylgeranyl diphosphate (R02061, EC 2.5.1.29). Catalysed by geranylgeranyl diphosphate synthase, type II: LM5578_1502.

## Proline biosynthesis, glutamate => proline (module M00015, complete in this genome)
Step 1: L-Glutamate <=> L-Glutamyl 5-phosphate. ATP + L-Glutamate <=> ADP + L-Glutamyl 5-phosphate (R00239, EC 2.7.2.11). Catalysed by glutamate 5-kinase: proB (LM5578_1398).
Step 2: L-Glutamyl 5-phosphate <=> L-Glutamate 5-semialdehyde. L-Glutamate 5-semialdehyde + Orthophosphate + NADP+ <=> L-Glutamyl 5-phosphate + NADPH + H+ (R03313, EC 1.2.1.41). Catalysed by glutamate-5-semialdehyde dehydrogenase: proA (LM5578_1397).
Step 3: L-Glutamate 5-semialdehyde <=> (S)-1-Pyrroline-5-carboxylate. L-Glutamate 5-semialdehyde <=> (S)-1-Pyrroline-5-carboxylate + H2O (R03314). Non-enzymatic.
Step 4: (S)-1-Pyrroline-5-carboxylate <=> L-Proline. L-Proline + NADP+ <=> (S)-1-Pyrroline-5-carboxylate + NADPH + H+ (R01251, EC 1.5.1.2). Catalysed by pyrroline-5-carboxylate reductase: proC (LM5578_0430), LM5578_1528.

## UDP-Glc biosynthesis, Glc => UDP-Glc (module M00549, complete in this genome)
Step 1: alpha-D-Glucose <=> alpha-D-Glucose 6-phosphate. Reaction R01786 (LM5578_1478), as in step 1 of module M00001.
Step 2: alpha-D-Glucose 6-phosphate <=> D-Glucose 1-phosphate. D-Glucose 1-phosphate <=> alpha-D-Glucose 6-phosphate (R00959, EC 5.4.2.2). Catalysed by phosphoglucomutase: LM5578_2670.
Step 3: D-Glucose 1-phosphate <=> UDP-glucose. UTP + D-Glucose 1-phosphate <=> Diphosphate + UDP-glucose (R00289, EC 2.7.7.9). Catalysed by UTP--glucose-1-phosphate uridylyltransferase: LM5578_1161.

## Arginine biosynthesis, ornithine => arginine (module M00844, complete in this genome)
Step 1: Carbamoyl phosphate + L-Ornithine <=> L-Citrulline. Carbamoyl phosphate + L-Ornithine <=> Orthophosphate + L-Citrulline (R01398, EC 2.1.3.3). Catalysed by ornithine carbamoyltransferase: argF (LM5578_1734).
Step 2: L-Citrulline + L-Aspartate <=> N-(L-Arginino)succinate. ATP + L-Citrulline + L-Aspartate <=> AMP + Diphosphate + N-(L-Arginino)succinate (R01954, EC 6.3.4.5). Catalysed by argininosuccinate synthase: argG (LM5578_2292).
Step 3: N-(L-Arginino)succinate <=> L-Arginine + Fumarate. N-(L-Arginino)succinate <=> Fumarate + L-Arginine (R01086, EC 4.3.2.1). Catalysed by argininosuccinate lyase: argH (LM5578_2293).

## Cysteine biosynthesis, serine => cysteine (module M00021, complete in this genome)
Step 1: L-Serine <=> O-Acetyl-L-serine. L-Serine + Acetyl-CoA <=> O-Acetyl-L-serine + CoA (R00586, EC 2.3.1.30). Catalysed by serine O-acetyltransferase: cysE (LM5578_0280).
Step 2: O-Acetyl-L-serine + Hydrogen sulfide <=> L-Cysteine. O-Acetyl-L-serine + Hydrogen sulfide <=> L-Cysteine + Acetate (R00897, EC 2.5.1.47). Catalysed by cysteine synthase: cysK (LM5578_2795).

## Phosphate acetyltransferase-acetate kinase pathway, acetyl-CoA => acetate (module M00579, complete in this genome)
Step 1: Acetyl-CoA <=> Acetyl phosphate. Acetyl-CoA + Orthophosphate <=> CoA + Acetyl phosphate (R00230, EC 2.3.1.8). Catalysed by phosphate acetyltransferase: eutD (LM5578_2305).
Step 2: Acetyl phosphate <=> Acetate. ATP + Acetate <=> ADP + Acetyl phosphate (R00315, EC 2.7.2.1). Catalysed by acetate kinase: ackA2 (LM5578_1241), ackA (LM5578_1727).

## Tetrahydrofolate biosynthesis, GTP => THF (module M00126, partly present)
Step 1: GTP <=> Formamidopyrimidine nucleoside triphosphate. GTP + H2O <=> Formamidopyrimidine nucleoside triphosphate (R00428, EC 3.5.4.16). Catalysed by GTP cyclohydrolase IA: folE (LM5578_2134).
Step 2: Formamidopyrimidine nucleoside triphosphate <=> 2,5-Diaminopyrimidine nucleoside triphosphate. Formamidopyrimidine nucleoside triphosphate + H2O <=> 2,5-Diaminopyrimidine nucleoside triphosphate + Formate (R05046, EC 3.5.4.16). Catalysed by GTP cyclohydrolase IA: folE.
Step 3: 2,5-Diaminopyrimidine nucleoside triphosphate <=> 2,5-Diamino-6-(5'-triphosphoryl-3',4'-trihydroxy-2'-oxopentyl)-amino-4-oxopyrimidine (R05048, EC 3.5.4.16). Catalysed by GTP cyclohydrolase IA: folE.
Step 4: 2,5-Diamino-6-(5'-triphosphoryl-3',4'-trihydroxy-2'-oxopentyl)-amino-4-oxopyrimidine <=> 7,8-Dihydroneopterin 3'-triphosphate. 7,8-Dihydroneopterin 3'-triphosphate + H2O <=> 2,5-Diamino-6-(5'-triphosphoryl-3',4'-trihydroxy-2'-oxopentyl)-amino-4-oxopyrimidine (R04639, EC 3.5.4.16). Catalysed by GTP cyclohydrolase IA: folE.
Step 5: 7,8-Dihydroneopterin 3'-triphosphate <=> Dihydroneopterin phosphate. Reaction R04638. No gene is listed for this step.
Step 6: Dihydroneopterin phosphate <=> 7,8-Dihydroneopterin. Reaction R04621. No gene is listed for this step.
Step 7: 7,8-Dihydroneopterin <=> 6-(Hydroxymethyl)-7,8-dihydropterin. 7,8-Dihydroneopterin <=> Glycolaldehyde + 6-(Hydroxymethyl)-7,8-dihydropterin (R03504, EC 4.1.2.25). Catalysed by 7,8-dihydroneopterin aldolase/epimerase/oxygenase: folA (LM5578_2792).
Step 8: 6-(Hydroxymethyl)-7,8-dihydropterin <=> 6-Hydroxymethyl-7,8-dihydropterin diphosphate. ATP + 6-(Hydroxymethyl)-7,8-dihydropterin <=> AMP + 6-Hydroxymethyl-7,8-dihydropterin diphosphate (R03503, EC 2.7.6.3). Catalysed by 2-amino-4-hydroxy-6-hydroxymethyldihydropteridine diphosphokinase: folK (LM5578_2791).
Step 9: From the product of step 7: 6-(Hydroxymethyl)-7,8-dihydropterin <=> Dihydropteroate. 6-(Hydroxymethyl)-7,8-dihydropterin + 4-Aminobenzoate <=> Dihydropteroate + H2O (R03066, EC 2.5.1.15). Catalysed by dihydropteroate synthase: sul (LM5578_2793).
Step 10: From the product of step 8: 6-Hydroxymethyl-7,8-dihydropterin diphosphate <=> Dihydropteroate. 6-Hydroxymethyl-7,8-dihydropterin diphosphate + 4-Aminobenzoate <=> Diphosphate + Dihydropteroate (R03067, EC 2.5.1.15). Catalysed by dihydropteroate synthase: sul.
Step 11: Dihydropteroate <=> Dihydrofolate. ATP + Dihydropteroate + L-Glutamate <=> ADP + Orthophosphate + Dihydrofolate (R02237, EC 6.3.2.12, 6.3.2.17). Catalysed by dihydrofolate synthase / folylpolyglutamate synthase: folC (LM5578_1697).
Step 12: Dihydrofolate <=> Tetrahydrofolate. Tetrahydrofolate + NAD+ <=> Dihydrofolate + NADH + H+ (R00936, EC 1.5.1.3). Catalysed by dihydrofolate reductase: LM5578_2075. Alternatively: Tetrahydrofolate + NADP+ <=> Dihydrofolate + NADPH + H+ (R00939, EC 1.5.1.3). Catalysed by dihydrofolate reductase: LM5578_2075.

## Reductive pentose phosphate cycle (Calvin cycle) (module M00165, partly present)
Step 1: CO2 + D-Ribulose 1,5-bisphosphate <=> 3-Phospho-D-glycerate. Reaction R00024. No gene is listed for this step.
Step 2: 3-Phospho-D-glycerate <=> 3-Phospho-D-glyceroyl phosphate. Reaction R01512 (pgk), as in step 7 of module M00001.
Step 3: 3-Phospho-D-glyceroyl phosphate <=> D-Glyceraldehyde 3-phosphate. Reaction R01061 (gap), as in step 6 of module M00001.
Step 4: D-Glyceraldehyde 3-phosphate <=> Glycerone phosphate. Reaction R01015 (LM5578_0381, tpi), as in step 5 of module M00001.
Step 5: D-Glyceraldehyde 3-phosphate + Glycerone phosphate <=> D-Fructose 1,6-bisphosphate. Reaction R01068 (LM5578_0394, LM5578_2336, LM5578_2337), as in step 4 of module M00001.
Step 6: D-Fructose 1,6-bisphosphate <=> D-Fructose 6-phosphate. D-Fructose 1,6-bisphosphate + H2O <=> D-Fructose 6-phosphate + Orthophosphate (R00762, EC 3.1.3.11). Catalysed by fructose-1,6-bisphosphatase III: fbp (LM5578_0909).
Step 7: D-Fructose 6-phosphate + D-Glyceraldehyde 3-phosphate <=> D-Erythrose 4-phosphate + D-Xylulose 5-phosphate. Reaction R01067 (LM5578_0200, LM5578_0377, LM5578_1114, LM5578_1115, tkt), as in step 8 of module M00004.
Step 8: D-Erythrose 4-phosphate + Glycerone phosphate <=> Sedoheptulose 1,7-bisphosphate. Sedoheptulose 1,7-bisphosphate <=> Glycerone phosphate + D-Erythrose 4-phosphate (R01829, EC 4.1.2.13). Catalysed by fructose-bisphosphate aldolase, class II: LM5578_0394, LM5578_2336, LM5578_2337.
Step 9: From the product of step 7: D-Erythrose 4-phosphate + D-Fructose 6-phosphate <=> Sedoheptulose 7-phosphate + D-Glyceraldehyde 3-phosphate. Reaction R08575 (LM5578_0116, LM5578_0378), as in step 7 of module M00004.
Step 10: From the product of step 8: Sedoheptulose 1,7-bisphosphate <=> Sedoheptulose 7-phosphate. Reaction R01845. No gene is listed for this step.
Step 11: Sedoheptulose 7-phosphate + D-Glyceraldehyde 3-phosphate <=> D-Ribose 5-phosphate + D-Xylulose 5-phosphate. Reaction R01641 (LM5578_0200, LM5578_0377, LM5578_1114, LM5578_1115, tkt), as in step 6 of module M00004.
Step 12: D-Ribose 5-phosphate <=> D-Ribulose 5-phosphate. Reaction R01056 (LM5578_1057, LM5578_0186, LM5578_0198, LM5578_0380, LM5578_0521, LM5578_0816), as in step 5 of module M00004.
Step 13: From the product of step 11: D-Xylulose 5-phosphate <=> D-Ribulose 5-phosphate. Reaction R01529 (LM5578_0199, LM5578_0201, LM5578_0522, LM5578_0528, LM5578_0815, LM5578_2020), as in step 4 of module M00004.
Step 14: D-Ribulose 5-phosphate <=> D-Ribulose 1,5-bisphosphate. Reaction R01523. No gene is listed for this step.

## Heme biosynthesis, plants and bacteria, glutamate => heme (module M00121, partly present)
Step 1: L-Glutamate <=> L-Glutamyl-tRNA(Glu). tRNA(Glu) + L-Glutamate + ATP <=> L-Glutamyl-tRNA(Glu) + Diphosphate + AMP (R05578, EC 6.1.1.24). Catalysed by nondiscriminating glutamyl-tRNA synthetase: gltX (LM5578_0279).
Step 2: L-Glutamyl-tRNA(Glu) <=> (S)-4-Amino-5-oxopentanoate. Reaction R04109 (hemA), as in step 1 of module M00926.
Step 3: (S)-4-Amino-5-oxopentanoate <=> 5-Aminolevulinate. Reaction R02272 (hemL, gsaB), as in step 2 of module M00926.
Step 4: 5-Aminolevulinate <=> Porphobilinogen. Reaction R00036 (hemB), as in step 3 of module M00926.
Step 5: Porphobilinogen <=> Hydroxymethylbilane. Reaction R00084 (hemC), as in step 4 of module M00926.
Step 6: Hydroxymethylbilane <=> Uroporphyrinogen III. Reaction R03165 (hemD, LM5578_1274), as in step 5 of module M00926.
Step 7: Uroporphyrinogen III <=> Coproporphyrinogen III. Reaction R03197 (hemE), as in step 6 of module M00926.
Step 8: Coproporphyrinogen III <=> Protoporphyrinogen IX. Coproporphyrinogen III + 2 S-Adenosyl-L-methionine <=> Protoporphyrinogen IX + 2 CO2 + 2 L-Methionine + 2 5'-Deoxyadenosine (R06895, EC 1.3.98.3). Catalysed by oxygen-independent coproporphyrinogen III oxidase: hemN (LM5578_1618).
Step 9: Protoporphyrinogen IX <=> Protoporphyrin. Protoporphyrinogen IX + 3 Oxygen <=> Protoporphyrin + 3 Hydrogen peroxide (R03222, EC 1.3.3.4). Catalysed by protoporphyrinogen/coproporphyrinogen III oxidase: LM5578_0964.
Step 10: Protoporphyrin <=> Heme. Protoporphyrin + Fe2+ <=> Heme + 2 H+ (R00310, EC 4.98.1.1). Catalysed by protoporphyrin/coproporphyrin ferrochelatase: hemH.

## Lysine biosynthesis, succinyl-DAP pathway, aspartate => lysine (module M00016, partly present)
Step 1: L-Aspartate <=> 4-Phospho-L-aspartate. Reaction R00480 (LM5578_1308, LM5578_1577, LM5578_2573), as in step 1 of module M00525.
Step 2: 4-Phospho-L-aspartate <=> L-Aspartate 4-semialdehyde. Reaction R02291 (LM5578_1578), as in step 2 of module M00525.
Step 3: L-Aspartate 4-semialdehyde <=> (2S,4S)-4-Hydroxy-2,3,4,5-tetrahydrodipicolinate. Reaction R10147 (dapA), as in step 3 of module M00525.
Step 4: (2S,4S)-4-Hydroxy-2,3,4,5-tetrahydrodipicolinate <=> 2,3,4,5-Tetrahydrodipicolinate. Reaction R04198 (dapB), as in step 4 of module M00525. Alternatively: Reaction R04199 (dapB), as in step 4 of module M00525.
Step 5: 2,3,4,5-Tetrahydrodipicolinate <=> N-Succinyl-2-L-amino-6-oxoheptanedioate. Reaction R04365. No gene is listed for this step.
Step 6: N-Succinyl-2-L-amino-6-oxoheptanedioate <=> N-Succinyl-LL-2,6-diaminoheptanedioate. N-Succinyl-LL-2,6-diaminoheptanedioate + 2-Oxoglutarate <=> N-Succinyl-2-L-amino-6-oxoheptanedioate + L-Glutamate (R04475, EC 2.6.1.17). Catalysed by acetylornithine/N-succinyldiaminopimelate aminotransferase: argD.
Step 7: N-Succinyl-LL-2,6-diaminoheptanedioate <=> LL-2,6-Diaminoheptanedioate. N-Succinyl-LL-2,6-diaminoheptanedioate + H2O <=> Succinate + LL-2,6-Diaminoheptanedioate (R02734, EC 3.5.1.18). Catalysed by succinyl-diaminopimelate desuccinylase: LM5578_0310, LM5578_1767.
Step 8: LL-2,6-Diaminoheptanedioate <=> meso-2,6-Diaminoheptanedioate. Reaction R02735 (dapF), as in step 8 of module M00525.
Step 9: meso-2,6-Diaminoheptanedioate <=> L-Lysine. Reaction R00451 (lysA), as in step 9 of module M00525.

## Cobalamin biosynthesis, cobyrinate a,c-diamide => cobalamin (module M00122, partly present)
Step 1: Cob(II)yrinate a,c diamide <=> Adenosyl cobyrinate a,c diamide. 2 ATP + 2 Cob(II)yrinate a,c diamide + [Reduced NADPH---hemoprotein reductase] <=> 2 Triphosphate + 2 Adenosyl cobyrinate a,c diamide + [Oxidized NADPH---hemoprotein reductase] (R12184, EC 2.5.1.17). Catalysed by cob(I)alamin adenosyltransferase: LM5578_1282.
Step 2: Adenosyl cobyrinate a,c diamide <=> Adenosyl cobyrinate hexaamide. Adenosyl cobyrinate a,c diamide + 4 L-Glutamine + 4 ATP + 4 H2O <=> Adenosyl cobyrinate hexaamide + 4 L-Glutamate + 4 Orthophosphate + 4 ADP (R05225, EC 6.3.5.10). Catalysed by adenosylcobyric acid synthase: cbiP (LM5578_1281).
Step 3: Adenosyl cobyrinate hexaamide <=> Adenosyl cobinamide. ATP + Adenosyl cobyrinate hexaamide + (R)-1-Aminopropan-2-ol <=> ADP + Orthophosphate + Adenosyl cobinamide (R07302, EC 6.3.1.10). Catalysed by adenosylcobinamide-phosphate synthase: cobD (LM5578_1265).
Step 4: Adenosyl cobinamide <=> Adenosyl cobinamide phosphate. Adenosyl cobinamide + ATP <=> Adenosyl cobinamide phosphate + ADP (R05221, EC 2.7.1.156). Catalysed by adenosylcobinamide kinase / adenosylcobinamide-phosphate guanylyltransferase: LM5578_1220. Alternatively: Adenosyl cobinamide + GTP <=> Adenosyl cobinamide phosphate + GDP (R06558, EC 2.7.1.156). Catalysed by adenosylcobinamide kinase / adenosylcobinamide-phosphate guanylyltransferase: LM5578_1220.
  Alternative to steps 3-4: Adenosyl cobyrinate hexaamide <=> Adenosyl cobinamide phosphate. Adenosyl cobyrinate hexaamide + D-1-Aminopropan-2-ol O-phosphate + ATP <=> Adenosyl cobinamide phosphate + ADP + Orthophosphate (R06529, EC 6.3.1.10). Catalysed by adenosylcobinamide-phosphate synthase: cobD.
Step 5: Adenosyl cobinamide phosphate <=> Adenosine-GDP-cobinamide. Adenosyl cobinamide phosphate + GTP <=> Adenosine-GDP-cobinamide + Diphosphate (R05222, EC 2.7.7.62). Catalysed by adenosylcobinamide kinase / adenosylcobinamide-phosphate guanylyltransferase: LM5578_1220.
Step 6: New starting compound: Dimethylbenzimidazole <=> N1-(5-Phospho-alpha-D-ribosyl)-5,6-dimethylbenzimidazole. Reaction R04148. No gene is listed for this step.
Step 7: N1-(5-Phospho-alpha-D-ribosyl)-5,6-dimethylbenzimidazole <=> alpha-Ribazole. N1-(5-Phospho-alpha-D-ribosyl)-5,6-dimethylbenzimidazole + H2O <=> alpha-Ribazole + Orthophosphate (R04594, EC 3.1.3.73). Catalysed by alpha-ribazole phosphatase: LM5578_1222.
Step 8: Adenosine-GDP-cobinamide + alpha-Ribazole <=> Cobamide coenzyme. Cobamide coenzyme + GMP <=> Adenosine-GDP-cobinamide + alpha-Ribazole (R05223, EC 2.7.8.26). Catalysed by adenosylcobinamide-GDP ribazoletransferase: LM5578_1221.

## Reductive citrate cycle (Arnon-Buchanan cycle) (module M00173, partly present)
Step 1: Acetyl-CoA <=> Pyruvate. Reaction R01196 (nifJ), as in the alternative to steps 1-3 of module M00307. Alternatively: Reaction R10866 (nifJ), as in the alternative to steps 1-3 of module M00307.
Step 2: Pyruvate <=> Phosphoenolpyruvate. ATP + Pyruvate + Orthophosphate <=> AMP + Phosphoenolpyruvate + Diphosphate (R00206, EC 2.7.9.1). Catalysed by pyruvate, orthophosphate dikinase: LM5578_2069.
Step 3: Phosphoenolpyruvate <=> Oxaloacetate. Reaction R00345. No gene is listed for this step.
  Alternative to steps 2-3: Pyruvate <=> Oxaloacetate. ATP + Pyruvate + HCO3- <=> ADP + Orthophosphate + Oxaloacetate (R00344, EC 6.4.1.1). Catalysed by pyruvate carboxylase: pycA (LM5578_1155).
Step 4: Oxaloacetate <=> (S)-Malate. Reaction R00342. No gene is listed for this step.
Step 5: (S)-Malate <=> Fumarate. (S)-Malate <=> Fumarate + H2O (R01082, EC 4.2.1.2). Catalysed by fumarate hydratase, class II: fumC (LM5578_2428).
Step 6: Fumarate <=> Succinate. Reaction R02164 or R00402. No gene is listed for this step.
Step 7: Succinate <=> Succinyl-CoA. Reaction R00405. No gene is listed for this step.
Step 8: Succinyl-CoA <=> 2-Oxoglutarate. Reaction R01197. No gene is listed for this step.
Step 9: 2-Oxoglutarate <=> Isocitrate. Reaction R00267 (citC), as in step 3 of module M00010.
Step 10: Isocitrate <=> cis-Aconitate. Reaction R01900 (citB), as in step 2 of module M00010.
Step 11: cis-Aconitate <=> Citrate. Reaction R01325 (citB), as in step 2 of module M00010.
Step 12: Citrate <=> (3S)-Citryl-CoA. Reaction R01322. No gene is listed for this step.
Step 13: (3S)-Citryl-CoA <=> Oxaloacetate + Acetyl-CoA. Reaction R00354. No gene is listed for this step.

## Pimeloyl-ACP biosynthesis, BioC-BioH pathway, malonyl-ACP => pimeloyl-ACP (module M00572, partly present)
Step 1: Malonyl-[acyl-carrier protein] <=> Malonyl-[acp] methyl ester. Reaction R09543. No gene is listed for this step.
Step 2: Malonyl-[acp] methyl ester <=> 3-Ketoglutaryl-[acp] methyl ester. Malonyl-[acp] methyl ester + Malonyl-[acyl-carrier protein] <=> 3-Ketoglutaryl-[acp] methyl ester + CO2 + Acyl-carrier protein (R10115, EC 2.3.1.179). Catalysed by 3-oxoacyl-[acyl-carrier-protein] synthase II: LM5578_2404.
Step 3: 3-Ketoglutaryl-[acp] methyl ester <=> 3-Hydroxyglutaryl-[acp] methyl ester. 3-Ketoglutaryl-[acp] methyl ester + NADPH + H+ <=> 3-Hydroxyglutaryl-[acp] methyl ester + NADP+ (R10116, EC 1.1.1.100). Catalysed by 3-oxoacyl-[acyl-carrier protein] reductase: LM5578_0042, LM5578_1535, LM5578_2009.
Step 4: 3-Hydroxyglutaryl-[acp] methyl ester <=> Enoylglutaryl-[acp] methyl ester. 3-Hydroxyglutaryl-[acp] methyl ester <=> Enoylglutaryl-[acp] methyl ester + H2O (R10117, EC 4.2.1.59). Catalysed by 3-hydroxyacyl-[acyl-carrier-protein] dehydratase: LM5578_2719.
Step 5: Enoylglutaryl-[acp] methyl ester <=> Glutaryl-[acp] methyl ester. Enoylglutaryl-[acp] methyl ester + NADPH + H+ <=> Glutaryl-[acp] methyl ester + NADP+ (R10118, EC 1.3.1.10). Catalysed by enoyl-[acyl-carrier protein] reductase I: LM5578_1051.
Step 6: Glutaryl-[acp] methyl ester <=> 3-Ketopimeloyl-[acp] methyl ester. Glutaryl-[acp] methyl ester + Malonyl-[acyl-carrier protein] <=> 3-Ketopimeloyl-[acp] methyl ester + CO2 + Acyl-carrier protein (R10119, EC 2.3.1.179). Catalysed by 3-oxoacyl-[acyl-carrier-protein] synthase II: LM5578_2404.
Step 7: 3-Ketopimeloyl-[acp] methyl ester <=> 3-Hydroxypimeloyl-[acp] methyl ester. 3-Ketopimeloyl-[acp] methyl ester + NADPH + H+ <=> 3-Hydroxypimeloyl-[acp] methyl ester + NADP+ (R10120, EC 1.1.1.100). Catalysed by 3-oxoacyl-[acyl-carrier protein] reductase: LM5578_0042, LM5578_1535, LM5578_2009.
Step 8: 3-Hydroxypimeloyl-[acp] methyl ester <=> Enoylpimeloyl-[acp] methyl ester. 3-Hydroxypimeloyl-[acp] methyl ester <=> Enoylpimeloyl-[acp] methyl ester + H2O (R10121, EC 4.2.1.59). Catalysed by 3-hydroxyacyl-[acyl-carrier-protein] dehydratase: LM5578_2719.
Step 9: Enoylpimeloyl-[acp] methyl ester <=> Pimeloyl-[acyl-carrier protein] methyl ester. Enoylpimeloyl-[acp] methyl ester + NADPH + H+ <=> Pimeloyl-[acyl-carrier protein] methyl ester + NADP+ (R10122, EC 1.3.1.10). Catalysed by enoyl-[acyl-carrier protein] reductase I: LM5578_1051.
Step 10: Pimeloyl-[acyl-carrier protein] methyl ester <=> Pimeloyl-[acyl-carrier protein]. Reaction R09725. No gene is listed for this step.

## Cobalamin biosynthesis, aerobic, uroporphyrinogen III => precorrin 2 => cobyrinate a,c-diamide (module M00925, partly present)
Step 1: Uroporphyrinogen III <=> Precorrin 2. Reaction R03194 (LM5578_1274), as in step 1 of module M00924.
Step 2: Precorrin 2 <=> Precorrin 3A. S-Adenosyl-L-methionine + Precorrin 2 <=> S-Adenosyl-L-homocysteine + Precorrin 3A + H+ (R03948, EC 2.1.1.130). Catalysed by precorrin-2/cobalt-factor-2 C20-methyltransferase: cbiL.
Step 3: Precorrin 3A <=> Precorrin 3B. Reaction R05217. No gene is listed for this step.
Step 4: Precorrin 3B <=> Precorrin 4. S-Adenosyl-L-methionine + Precorrin 3B <=> S-Adenosyl-L-homocysteine + Precorrin 4 (R05180, EC 2.1.1.131). Catalysed by precorrin-3B C17-methyltransferase / cobalt-factor III methyltransferase: cbiH.
Step 5: Precorrin 4 <=> Precorrin 5. S-Adenosyl-L-methionine + Precorrin 4 <=> S-Adenosyl-L-homocysteine + Precorrin 5 (R05181, EC 2.1.1.133). Catalysed by precorrin-4/cobalt-precorrin-4 C11-methyltransferase: cbiF.
Step 6: Precorrin 5 <=> Precorrin 6X. Reaction R05219. No gene is listed for this step.
Step 7: Precorrin 6X <=> Precorrin 6Y. Precorrin 6Y + NADP+ <=> Precorrin 6X + NADPH + H+ (R05150, EC 1.3.1.54). Catalysed by precorrin-6A/cobalt-precorrin-6A reductase: LM5578_1273.
Step 8: Precorrin 6Y <=> Precorrin 8X. Reaction R05149. No gene is listed for this step.
Step 9: Precorrin 8X <=> Hydrogenobyrinate (R05177, EC 5.4.99.61). Catalysed by precorrin-8X/cobalt-precorrin-8 methylmutase: cbiC.
Step 10: Hydrogenobyrinate <=> Hydrogenobyrinate a,c diamide. Hydrogenobyrinate + 2 L-Glutamine + 2 ATP + 2 H2O <=> Hydrogenobyrinate a,c diamide + 2 Orthophosphate + 2 L-Glutamate + 2 ADP (R05224, EC 6.3.5.9). Catalysed by cobyrinic acid a,c-diamide synthase: cbiA.
Step 11: Hydrogenobyrinate a,c diamide <=> Cob(II)yrinate a,c diamide. Reaction R05227. No gene is listed for this step.

## De novo pyrimidine biosynthesis, glutamine (+ PRPP) => UMP (module M00051, partly present)
Step 1: L-Glutamine <=> Carbamoyl phosphate. 2 ATP + L-Glutamine + HCO3- + H2O <=> 2 ADP + Orthophosphate + L-Glutamate + Carbamoyl phosphate (R00575, EC 6.3.5.5). Catalysed by carbamoyl-phosphate synthase large subunit: carB (LM5578_2037); carbamoyl-phosphate synthase small subunit: pyrAa (LM5578_2038).
Step 2: Carbamoyl phosphate <=> N-Carbamoyl-L-aspartate. Carbamoyl phosphate + L-Aspartate <=> Orthophosphate + N-Carbamoyl-L-aspartate (R01397, EC 2.1.3.2). Catalysed by aspartate carbamoyltransferase catalytic subunit: pyrB (LM5578_2040).
Step 3: N-Carbamoyl-L-aspartate <=> (S)-Dihydroorotate. (S)-Dihydroorotate + H2O <=> N-Carbamoyl-L-aspartate (R01993, EC 3.5.2.3). Catalysed by dihydroorotase: pyrC (LM5578_2039).
Step 4: (S)-Dihydroorotate <=> Orotate. (S)-Dihydroorotate + NAD+ <=> Orotate + H+ + NADH (R01869, EC 1.3.1.14). Catalysed by dihydroorotate dehydrogenase electron transfer subunit: pyrDII (LM5578_2036); dihydroorotate dehydrogenase (NAD+) catalytic subunit: pyrD (LM5578_2035).
Step 5: Orotate + 5-Phospho-alpha-D-ribose 1-diphosphate <=> Orotidine 5'-phosphate. Orotidine 5'-phosphate + Diphosphate <=> Orotate + 5-Phospho-alpha-D-ribose 1-diphosphate (R01870, EC 2.4.2.10). Catalysed by orotate phosphoribosyltransferase: pyrE (LM5578_2033).
Step 6: Orotidine 5'-phosphate <=> UMP. Orotidine 5'-phosphate <=> UMP + CO2 (R00965, EC 4.1.1.23). Catalysed by orotidine-5'-phosphate decarboxylase: pyrF (LM5578_2034).

## C5 isoprenoid biosynthesis, mevalonate pathway (module M00095, partly present)
Step 1: Acetyl-CoA <=> Acetoacetyl-CoA. 2 Acetyl-CoA <=> CoA + Acetoacetyl-CoA (R00238, EC 2.3.1.9). Catalysed by acetyl-CoA C-acetyltransferase: LM5578_1555.
Step 2: Acetoacetyl-CoA + Acetyl-CoA <=> (S)-3-Hydroxy-3-methylglutaryl-CoA. (S)-3-Hydroxy-3-methylglutaryl-CoA + CoA <=> Acetyl-CoA + H2O + Acetoacetyl-CoA (R01978, EC 2.3.3.10). Catalysed by hydroxymethylglutaryl-CoA synthase: LM5578_1556.
Step 3: (S)-3-Hydroxy-3-methylglutaryl-CoA <=> (R)-Mevalonate. Reaction R02082. No gene is listed for this step.
Step 4: (R)-Mevalonate <=> (R)-5-Phosphomevalonate. ATP + (R)-Mevalonate <=> ADP + (R)-5-Phosphomevalonate (R02245, EC 2.7.1.36). Catalysed by mevalonate kinase: LM5578_3012.
Step 5: (R)-5-Phosphomevalonate <=> (R)-5-Diphosphomevalonate. ATP + (R)-5-Phosphomevalonate <=> ADP + (R)-5-Diphosphomevalonate (R03245, EC 2.7.4.2). Catalysed by phosphomevalonate kinase: LM5578_3010.
Step 6: (R)-5-Diphosphomevalonate <=> Isopentenyl diphosphate. ATP + (R)-5-Diphosphomevalonate <=> ADP + Orthophosphate + Isopentenyl diphosphate + CO2 (R01121, EC 4.1.1.33). Catalysed by diphosphomevalonate decarboxylase: LM5578_3011.
Step 7: Isopentenyl diphosphate <=> Dimethylallyl diphosphate. Reaction R01123 (LM5578_1524), as in step 8 of module M00096.

## Phenylalanine biosynthesis, chorismate => phenylpyruvate => phenylalanine (module M00024, partly present)
Step 1: Chorismate <=> Prephenate (R01715, EC 5.4.99.5). Catalysed by chorismate mutase: LM5578_2127; 3-deoxy-7-phosphoheptulonate synthase / chorismate mutase: LM5578_1747.
Step 2: Prephenate <=> Phenylpyruvate. Prephenate <=> Phenylpyruvate + H2O + CO2 (R01373, EC 4.2.1.51). Catalysed by prephenate dehydratase: LM5578_1681.
Step 3: Phenylpyruvate <=> L-Phenylalanine. L-Phenylalanine + 2-Oxoglutarate <=> Phenylpyruvate + L-Glutamate (R00694, EC 2.6.1.1, 2.6.1.9). Catalysed by aspartate aminotransferase: aspB (LM5578_2098); histidinol-phosphate aminotransferase: hisC.

## Tyrosine biosynthesis, chorismate => HPP => tyrosine (module M00025, partly present)
Step 1: Chorismate <=> Prephenate. Reaction R01715 (LM5578_2127, LM5578_1747), as in step 1 of module M00024.
Step 2: Prephenate <=> 3-(4-Hydroxyphenyl)pyruvate. Prephenate + NAD+ <=> 3-(4-Hydroxyphenyl)pyruvate + CO2 + NADH + H+ (R01728, EC 1.3.1.12). Catalysed by prephenate dehydrogenase: tyrA (LM5578_2125).
Step 3: 3-(4-Hydroxyphenyl)pyruvate <=> L-Tyrosine. L-Tyrosine + 2-Oxoglutarate <=> 3-(4-Hydroxyphenyl)pyruvate + L-Glutamate (R00734, EC 2.6.1.1, 2.6.1.9). Catalysed by aspartate aminotransferase: aspB; histidinol-phosphate aminotransferase: hisC.

## GABA (gamma-Aminobutyrate) shunt (module M00027, partly present)
Step 1: L-Glutamate <=> 4-Aminobutanoate. L-Glutamate <=> 4-Aminobutanoate + CO2 (R00261, EC 4.1.1.15). Catalysed by glutamate decarboxylase: LM5578_0480, LM5578_2562, LM5578_2629.
Step 2: 4-Aminobutanoate <=> Succinate semialdehyde. Reaction R01648 or R10178. No gene is listed for this step.
Step 3: Succinate semialdehyde <=> Succinate. Succinate semialdehyde + NAD+ + H2O <=> Succinate + NADH + H+ (R00713, EC 1.2.1.16). Catalysed by succinate-semialdehyde dehydrogenase / glutarate-semialdehyde dehydrogenase: LM5578_0994. Alternatively: Succinate semialdehyde + NADP+ + H2O <=> Succinate + NADPH + H+ (R00714, EC 1.2.1.16, 1.2.1.79). Catalysed by succinate-semialdehyde dehydrogenase / glutarate-semialdehyde dehydrogenase: LM5578_0994.

## Isoleucine biosynthesis, pyruvate => 2-oxobutanoate (module M00535, partly present)
Step 1: Pyruvate <=> (R)-2-Methylmalate. Reaction R07399. No gene is listed for this step.
Step 2: (R)-2-Methylmalate <=> 2-Methylmaleate. (R)-2-Methylmalate <=> 2-Methylmaleate + H2O (R03896, EC 4.2.1.35). Catalysed by 3-isopropylmalate/(R)-2-methylmalate dehydratase large subunit: leuC; 3-isopropylmalate/(R)-2-methylmalate dehydratase small subunit: leuD.
Step 3: 2-Methylmaleate <=> D-erythro-3-Methylmalate. 2-Methylmaleate + H2O <=> D-erythro-3-Methylmalate (R03898, EC 4.2.1.35). Catalysed by 3-isopropylmalate/(R)-2-methylmalate dehydratase large subunit: leuC; 3-isopropylmalate/(R)-2-methylmalate dehydratase small subunit: leuD.
Step 4: D-erythro-3-Methylmalate <=> 2-Oxobutanoate. 2-Oxobutanoate + CO2 + NADH + H+ <=> D-erythro-3-Methylmalate + NAD+ (R00994, EC 1.1.1.85). Catalysed by 3-isopropylmalate dehydrogenase: leuB.

## Cysteine biosynthesis, methionine => cysteine (module M00609, partly present)
Step 1: L-Methionine <=> S-Adenosyl-L-methionine. Orthophosphate + Diphosphate + S-Adenosyl-L-methionine <=> ATP + L-Methionine + H2O (R00177, EC 2.5.1.6). Catalysed by S-adenosylmethionine synthetase: metK (LM5578_1811).
Step 2: S-Adenosyl-L-methionine <=> S-Adenosyl-L-homocysteine. Reaction R10404. No gene is listed for this step.
Step 3: S-Adenosyl-L-homocysteine <=> S-Ribosyl-L-homocysteine. S-Adenosyl-L-homocysteine + H2O <=> S-Ribosyl-L-homocysteine + Adenine (R00194, EC 3.2.2.9). Catalysed by adenosylhomocysteine nucleosidase: LM5578_1638.
